Vitamin B6 metabolism in Helicobacter pylori 26695-1
Subsystem of 1391726.3 (emmamglass/Bacterial_Pathogens_GENRE_Database), a genome-scale metabolic model of Helicobacter pylori 26695-1. It holds 7 reactions and 5 genes.
The model file names no subsystems; reactions are grouped by the subsystem or pathway that their identifiers have in BiGG, VMH, KEGG or MetaCyc, so a group may be only a fragment of its pathway.
Identifiers like hpy:HP1583 are KEGG genes, often of other species, which seem to stand in for this genome's matching genes.

reaction | equation | compartment | EC | gene rule | PMID
NAD-dependent threonine 4-phosphate dehydrogenase | NAD + 4-(Phosphonooxy)-threonine <=> 2-Amino-3-oxo-4-phosphonooxybutyrate + NADH + H+ | cytosol | 1.1.1.262 | hpy:HP1583 or rhj:HZY79_12550 | -
rxn05116 | H+ + 2-Amino-3-oxo-4-phosphonooxybutyrate => 3-Amino-2-oxopropyl phosphate + CO2 | cytosol | - | hpy:HP1583 or rhj:HZY79_12550 | -
pyridoxine 5'-phosphate synthase | 3-Amino-2-oxopropyl phosphate + 1-deoxy-D-xylulose5-phosphate => Pyridoxine phosphate + 2 H2O + Phosphate + H+ | cytosol | 2.6.99.2 | hpy:HP1582 | -
O-Phospho-4-hydroxy-L-threonine phospho-lyase (adding water) | H2O + 4-(Phosphonooxy)-threonine => 4-Hydroxy-L-threonine + Phosphate | cytosol | 4.2.3.1 | hpy:HP0098 | -
PYRIDOXINE-4-DEHYDROGENASE-RXN | Pyridoxol + NADP <=> Pyridoxal + NADPH + H+ | cytosol | 1.1.1.65 | bur:Bcep18194_B2855 | -
ATP:pyridoxal 5'-phosphotransferase | ATP + Pyridoxal <=> ADP + Pyridoxal phosphate + H+ | cytosol | 2.7.1.35 | - | -
Pyridoxal 5-Phosphate Synthase | L-Glutamine + Glyceraldehyde3-phosphate + D-Ribulose5-phosphate => Pyridoxal phosphate + 3 H2O + Phosphate + L-Glutamate + H+ | cytosol | - | - | -